Folate biosynthesis in Thermococcus sp. CL1
Subsystem of Path2Models BMID000000142067, a genome-scale metabolic model of Thermococcus sp. CL1. It holds 7 reactions and 9 genes.
The model assigns no subsystems; reactions are grouped by the KEGG pathway of their KEGG reaction, so a group may be only a fragment of its pathway. Arrows are two-way because the pipeline did not curate directions.

1. GTP 8,9-lyase (cyclic pyranopterin monophosphate-forming) (MNXR61132_i), EC 4.1.99.18
   H2O + GTP <-> diphosphate(3-) + cyclic pyranopterin monophosphate hydrate  (intracellular)
   Genes: moaA [CL1_1317] or moaC [CL1_1982]

2. R09395 (MNXR61133_i)
   cyclic pyranopterin monophosphate hydrate + 2 a sulfur acceptor <-> Molybdopterin  (intracellular)
   Genes: CL1_RS05690 [CL1_1099] or CL1_RS05705 [CL1_1102] or CL1_RS09800 [CL1_1901]

3. 2-amino-4-hydroxy-6-hydroxymethyl-7,8-dihydropteridine-diphosphate:4-aminobenzoate 2-amino-4-hydroxydihydropteridine-6-methenyltransferase (MNXR55231_i), EC 2.5.1.15
   2-Amino-4-hydroxy-6-hydroxymethyl-7,8-dihydropteridine diphosphate + 4-aminobenzoate <-> diphosphate(3-) + 7,8-dihydropteroate  (intracellular)
   Genes: folP [CL1_0329]

4. 2-amino-4-hydroxy-6-hydroxymethyl-7,8-dihydropteridine:4-aminobenzoate 2-amino-4-hydroxydihydropteridine-6-methenyltransferase (MNXR1587_i), EC 2.5.1.15
   H2O + 7,8-dihydropteroate <-> 4-aminobenzoate + 2-amino-6-(hydroxymethyl)-7,8-dihydropteridin-4-ol  (intracellular)
   Genes: folP [CL1_0329]

5. 7-carboxy-7-carbaguanine:ammonia ligase (ADP-forming) (MNXR19155_i), EC 6.3.4.20
   H(+) + H2O + 7-cyano-7-deazaguanine + ADP + phosphate <-> NH4(+) + ATP + 7-carboxy-7-deazaguanine  (intracellular)
   Genes: queC [CL1_1364]

6. 2-amino-4-hydroxy-6-(erythro-1,2,3-trihydroxypropyl) dihydropteridine triphosphate lyase (MNXR4511_i), EC 4.2.3.12
   H(+) + triphosphate(4-) + 6-pyruvoyl-5,6,7,8-tetrahydropterin <-> H(+) + 7,8-dihydroneopterin 3'-triphosphate(4-)  (intracellular)
   Genes: CL1_RS00005 [CL1_0002] or CL1_RS09200 [CL1_1780]

7. 7,8-dihydroneopterin 3'-triphosphate acetaldehyde-lyase (6-carboxy-5,6,7,8-tetrahydropterin and triphosphate-forming) (MNXR19140_i), EC 4.1.2.50
   H(+) + H2O + 7,8-dihydroneopterin 3'-triphosphate(4-) <-> 2 H(+) + 6-carboxy-5,6,7,8-tetrahydropterin + triphosphate(4-) + acetaldehyde  (intracellular)
   Genes: CL1_RS00005 [CL1_0002] or CL1_RS09200 [CL1_1780]